glycine biosynthesis II in Candidatus Stoquefichus sp. SB1
Subsystem of 1658109.0 (lanl/friendlyNets), a genome-scale metabolic model of Candidatus Stoquefichus sp. SB1. It holds 3 reactions.
The model file names no subsystems; reactions are grouped by the subsystem or pathway that their identifiers have in BiGG, VMH, KEGG or MetaCyc, so a group may be only a fragment of its pathway.

1. RXN-8629 (rxn25042_c0), EC 1.8.1.4
   DIHYDROLIPOYL-GCVH + NAD → PROTEIN-LIPOYLLYSINE + NADH + H+  (cytosol)

2. glycine:H-protein-lipoyllysine oxidoreductase (decarboxylating, acceptor-amino-methylating) (rxn19764_c0), EC 1.4.4.2
   Glycine + H+ + PROTEIN-LIPOYLLYSINE → CO2 + AMINOMETHYLDIHYDROLIPOYL-GCVH  (cytosol)

3. [protein]-8-S-aminomethyldihydrolipoyllysine:tetrahydrofolate aminomethyltransferase (ammonia-forming) (rxn19766_c0), EC 2.1.2.10
   AMINOMETHYLDIHYDROLIPOYL-GCVH + Tetrahydrofolate → NH3 + 5-10-Methylenetetrahydrofolate + DIHYDROLIPOYL-GCVH  (cytosol)